Path2Models BMID000000141069: Citrate cycle (TCA cycle)
Organism: Salmonella enterica subsp. arizonae serovar 62:z4,z23:- str. RSK2980
25 reactions and 50 genes.
The model assigns no subsystems; reactions are grouped by the KEGG pathway of their KEGG reaction, so a group may be only a fragment of its pathway. Arrows are two-way because the pipeline did not curate directions.

reaction | equation | compartment | EC | gene rule | PMID
oxalosuccinate carboxy-lyase (2-oxoglutarate-forming) | H(+) + oxalatosuccinate(3-) <=> CO(2) + 2-oxoglutarate | intracellular | 1.1.1.41, 1.1.1.42, 4.1.1.- | SARI_01752 or MetaCyc_GH9O_2273_MONOMER | -
R00621 | 2 H(+) + 2-oxoglutarate + Thiamine diphosphate <=> CO(2) + 3-Carboxy-1-hydroxypropyl-ThPP | intracellular | 1.2.4.2 | SARI_02212 or SARI_02211 or SARI_02839 | -
R03316 | [Dihydrolipoyllysine-residue succinyltransferase] S-succinyldihydrolipoyllysine + Thiamine diphosphate <=> 3-Carboxy-1-hydroxypropyl-ThPP + Enzyme N6-(lipoyl)lysine | intracellular | 1.2.4.2 | SARI_02212 or SARI_02211 or SARI_02839 | -
R03270 | H(+) + [Dihydrolipoyllysine-residue acetyltransferase] S-acetyldihydrolipoyllysine + Thiamine diphosphate <=> 2-Hydroxyethyl-ThPP + Enzyme N6-(lipoyl)lysine | intracellular | 1.2.4.1 | SARI_02842 or SARI_02839 or SARI_02841 | -
pyruvate:thiamin diphosphate acetaldehydetransferase (decarboxylating) | H(+) + H(+) + pyruvate + Thiamine diphosphate <=> CO(2) + 2-Hydroxyethyl-ThPP | intracellular | 1.2.4.1, 2.2.1.6, 4.1.1.1 | SARI_02842 or SARI_02886 or SARI_02887 or SARI_03750 or SARI_03751 or SARI_03853 or SARI_03854 or SARI_02839 or SARI_02841 or MetaCyc_GH9O_188_MONOMER or MetaCyc_GH9O_2586_MONOMER | -
ATP:oxaloacetate carboxy-lyase (transphosphorylating;phosphoenolpyruvate-forming) | CO(2) + ADP + phosphoenolpyruvate <=> ATP + oxaloacetate | intracellular | 4.1.1.49 | SARI_04115 or SARI_03545 or MetaCyc_GH9O_4345_MONOMER or MetaCyc_GH9O_5094_MONOMER | -
acetyl-CoA:oxaloacetate C-acetyltransferase (thioester-hydrolysing) | H2O + acetyl-CoA(4-) + oxaloacetate <=> H(+) + CoA + citrate | intracellular | 2.3.3.1, 2.3.3.3, 4.1.3.7 | SARI_02217 or SARI_02312 or SARI_02313 or SARI_02314 or SARI_04511 or MetaCyc_GH9O_2799_MONOMER | -
citrate hydro-lyase (cis-aconitate-forming) | H2O + cis-aconitate(3-) <=> citrate | intracellular | 4.2.1.3, 4.2.1.4 | SARI_01250 or SARI_02835 or MetaCyc_GH9O_196_MONOMER or MetaCyc_GH9O_1536_MONOMER | -
acetyl-CoA:oxaloacetate C-acetyltransferase [(pro-S)-carboxymethyl-forming, ADP-phosphorylating] | CoA + citrate + ATP <=> acetyl-CoA(4-) + oxaloacetate + ADP + phosphate | intracellular | 2.3.3.8, 4.1.3.6 | SARI_02217 or SARI_02312 or SARI_02313 or SARI_02314 or SARI_04511 | -
acetyl-CoA:enzyme N6-(dihydrolipoyl)lysine S-acetyltransferase | dihydrolipoylprotein + acetyl-CoA(4-) <=> CoA + [Dihydrolipoyllysine-residue acetyltransferase] S-acetyldihydrolipoyllysine | intracellular | 2.3.1.12 | SARI_02841 or SARI_02839 or SARI_02842 | -
pyruvate:ferredoxin 2-oxidoreductase (CoA-acetylating) | H(+) + CO(2) + reduced ferredoxin + acetyl-CoA(4-) <=> CoA + oxidized ferredoxin + pyruvate | intracellular | 1.2.7.-, 1.2.7.1 | SARI_01990 or SARI_02080 or SARI_02839 or SARI_02841 or SARI_02842 or SARI_04378 or SARI_01334 | -
2-oxoglutarate:ferredoxin oxidoreductase (decarboxylating) | 2 H(+) + CO(2) + 2 reduced ferredoxin + succinyl-CoA(5-) <=> CoA + 2 oxidized ferredoxin + 2-oxoglutarate | intracellular | 1.2.7.3 | SARI_02211 or SARI_02212 or SARI_02839 | -
Isocitrate:NAD+ oxidoreductase (decarboxylating) | NAD(+) + isocitrate(3-) <=> NADH(2-) + CO(2) + 2-oxoglutarate | intracellular | 1.1.1.286, 1.1.1.41 | SARI_01752 | -
GTP:oxaloacetate carboxy-lyase (adding GTP;phosphoenolpyruvate-forming) | H(+) + oxaloacetate + GTP <=> CO(2) + GDP(2-) + phosphoenolpyruvate | intracellular | 4.1.1.32 | SARI_03545 or SARI_04115 or MetaCyc_GH9O_4345_MONOMER or MetaCyc_GH9O_5094_MONOMER | -
ITP:oxaloacetate carboxy-lyase (adding ITP; phosphoenolpyruvate-forming) | H(+) + CO(2) + phosphoenolpyruvate + IDP <=> ITP(3-) + oxaloacetate | intracellular | 4.1.1.32, 4.1.1.49 | SARI_03545 or SARI_04115 | -
Succinate:CoA ligase (IDP-forming) | H(+) + phosphate + IDP + succinyl-CoA(5-) <=> CoA + succinate(2-) + ITP(3-) | intracellular | 6.2.1.4 | SARI_02209 or SARI_02210 | -
Succinate:CoA ligase (ADP-forming) | ADP + phosphate + succinyl-CoA(5-) <=> CoA + succinate(2-) + ATP | intracellular | 6.2.1.4, 6.2.1.5 | SARI_02209 or SARI_02210 | -
Succinate:CoA ligase (GDP-forming) | H(+) + CoA + succinate(2-) + GTP <=> GDP(2-) + phosphate + succinyl-CoA(5-) | intracellular | 6.2.1.4 | SARI_02209 or SARI_02210 | -
succinyl-CoA:enzyme N6-(dihydrolipoyl)lysine S-succinyltransferase | dihydrolipoylprotein + succinyl-CoA(5-) <=> CoA + [Dihydrolipoyllysine-residue succinyltransferase] S-succinyldihydrolipoyllysine | intracellular | 2.3.1.61 | SARI_02211 or SARI_02212 or SARI_02839 | -
Succinate:ubiquinone oxidoreductase | succinate(2-) + Ubiquinone <=> Ubiquinol + fumarate(2-) | intracellular | 1.3.5.1 | SARI_02213 or SARI_02214 or SARI_02215 or SARI_02216 or SARI_03290 or SARI_03291 or SARI_03292 or SARI_03293 | -
(S)-malate hydro-lyase (fumarate-forming) | H2O + fumarate(2-) <=> (S)-malate | intracellular | 4.2.1.2 | SARI_01508 or SARI_01510 or SARI_02205 or SARI_03347 or MetaCyc_GH9O_1847_MONOMER or MetaCyc_GH9O_2758_MONOMER | -
(S)-malate:NAD+ oxidoreductase | H(+) + NADH(2-) + oxaloacetate <=> NAD(+) + (S)-malate | intracellular | 1.1.1.299, 1.1.1.37, 1.1.1.38 | SARI_04274 | -
enzyme N6-(dihydrolipoyl)lysine:NAD+ oxidoreductase | H(+) + NADH(2-) + Enzyme N6-(lipoyl)lysine <=> dihydrolipoylprotein + NAD(+) | intracellular | 1.8.1.4 | SARI_02839 or SARI_02211 or SARI_02212 or SARI_02841 or SARI_02842 | -
Isocitrate:NADP+ oxidoreductase | H(+) + oxalatosuccinate(3-) + NADPH <=> NADP(+) + isocitrate(3-) | intracellular | 1.1.1.42 | SARI_01752 | -
isocitrate hydro-lyase (cis-aconitate-forming) | H2O + cis-aconitate(3-) <=> isocitrate(3-) | intracellular | 4.2.1.3 | SARI_01250 or SARI_02835 | -